# Cardiolipin Biosynthesis CL(15:0/15:1(11Z)/16:1(11Z)/16:1(11Z)) (PW011529)

Organism: Saccharomyces cerevisiae S288C
Source: YMDB

## Reactions of these enzymes among the pathway's metabolites
1. PA(15:0/15:1(11Z)) + Hydrogen Ion + Cytidine triphosphate => Pyrophosphate + CDP-DG(15:0/15:1(11Z)); enzyme: Phosphatidate cytidylyltransferase (CDS1), Phosphatidate cytidylyltransferase, mitochondrial (TAM41)
2. CDP-DG(15:0/15:1(11Z)) + Glycerol 3-phosphate => PGP(15:0/15:1(11Z)) + Hydrogen Ion + Cytidine monophosphate; enzyme: CDP-diacylglycerol--glycerol-3-phosphate 3-phosphatidyltransferase (PGS1)
3. PGP(15:0/15:1(11Z)) + Water => Phosphate + PG(15:0/15:1(11Z)); enzyme: Phosphatidylglycerophosphatase GEP4, mitochondrial (GEP4)
4. PG(15:0/15:1(11Z)) + CDP-DG(16:1(11Z)/16:1(11Z)) => Cytidine monophosphate + Hydrogen Ion + CL(15:0/15:1(11Z)/16:1(11Z)/16:1(11Z)); enzyme: Cardiolipin synthase (CRD1)
5. CL(15:0/15:1(11Z)/16:1(11Z)/16:1(11Z)) => 1-MLCL(0:0/16:0/16:0/16:0); enzyme: Cld1p (N1P9W4)
6. 2-MLCL(16:0/16:0/16:0/0:0) => CL(15:0/15:1(11Z)/16:1(11Z)/16:1(11Z)); enzyme: Taz1p (N1NWI7)

## Proteins
Probable 1-acyl-sn-glycerol-3-phosphate acyltransferase (SLC1, YDL052C, P33333); Glycerol-3-phosphate O-acyltransferase 1 (GPT1, YBL011W, P32784); Glycerol-3-phosphate O-acyltransferase 2 (GPT2, YKR067W, P36148); Lysophospholipid acyltransferase (ALE1, YOR175C, Q08548); CDP-diacylglycerol--glycerol-3-phosphate 3-phosphatidyltransferase (PGS1, YCL004W, P25578); Phosphatidate cytidylyltransferase (CDS1, YBR029C, P38221); Cardiolipin synthase (CRD1, YDL142C, Q07560); Lipase 5 (TGL5, YOR081C, Q12043); Lipase 4 (TGL4, YKR089C, P36165); Phosphatidylglycerophosphatase GEP4, mitochondrial (GEP4, YHR100C, P38812); Taz1p (N1NWI7); Cld1p (N1P9W4); Mitochondrial distribution and morphology protein 35 (MDM35, YKL053C-A, O60200); Mitochondrial distribution and morphology protein 10 (MDM10, YAL010C, P18409); Maintenance of mitochondrial morphology protein 1 (MMM1, YLL006W, P41800); Mitochondrial distribution and morphology protein 34 (MDM34, YGL219C, P53083); Phosphatidate cytidylyltransferase, mitochondrial (TAM41, YGR046W, P53230); Protein UPS1, mitochondrial (UPS1, YLR193C, Q05776); Lysophosphatidic acid:oleoyl-CoA acyltransferase 1 (LOA1, YPR139C, Q06508); Mitochondrial distribution and morphology protein 12 (MDM12, YOL009C, Q92328)

## Metabolites
Coenzyme A; Glycerol 3-phosphate; Pyrophosphate; LPA(16:0/0:0); Cytidine triphosphate; Palmityl-CoA; Dihydroxyacetone phosphate; Cytidine monophosphate; NADPH; NADP; hexadec-2-enoyl-CoA; palmitoyl-CoA; hydron; water; phosphate; PA(16:0/16:1(9Z)); CL(15:0/15:1(11Z)/16:1(11Z)/16:1(11Z)); 1-MLCL(0:0/16:0/16:0/16:0); 2-MLCL(16:0/16:0/16:0/0:0); CDP-DG(15:0/15:1(11Z)); CDP-DG(16:1(11Z)/16:1(11Z)); PA(15:0/15:1(11Z)); PGP(15:0/15:1(11Z)); PG(15:0/15:1(11Z)); Glycerone phosphate